AGORA2 Neisseria sicca 4320: Vitamin B6 metabolism
Organism: Neisseria sicca 4320
9 reactions and 6 genes.
Reactions are grouped by the subsystem they have in other AGORA2 strains.

1. Erythrose 4-phosphate dehydrogenase (E4PD), EC 1.2.1.72
   D-Erythrose 4-phosphate + H2O + NAD+ <=> 4-Phospho-D-erythronate + 2 H+ + NADH  (cytoplasm)
   Genes: NSCA4_RS0104860

2. pyridoxine 5-phosphate synthase (PDX5PSYN), EC 2.6.99.2
   3-Amino-2-oxopropyl phosphate + 1-deoxy-D-xylulose 5-phosphate => 2 H2O + H+ + Pyridoxine 5-phosphate + phosphate  (cytoplasm)
   Genes: NSCA4_RS0101565

3. Pyridoxine 5-Phosphate Oxidase (PDX5PO), EC 1.4.3.5
   O2 + Pyridoxine 5-phosphate => Hydrogen peroxide + Pyridoxal 5-phosphate  (cytoplasm)
   Genes: NSCA4_RS0111255

4. pyridoxine 5-phosphate oxidase (anaerboic (PDX5PO2), EC 1.4.3.5
   NAD+ + Pyridoxine 5-phosphate => H+ + NADH + Pyridoxal 5-phosphate  (cytoplasm)

5. Pyridoxine biosynthesis glutamine amidotransferase (PLPS), EC 2.4.2.-
   Glyceraldehyde 3-phosphate + L-glutamine + D-ribulose 5-phosphate(2-) => L-glutamate + 3 H2O + H+ + phosphate + Pyridoxal 5-phosphate  (cytoplasm)

6. O-Phospho-4-hydroxy-L-threonine:2-oxoglutarate aminotransferase (OHPBAT), EC 2.6.1.52
   L-glutamate + 2-Oxo-3-hydroxy-4-phosphobutanoate <=> 2-Oxoglutarate + O-Phospho-4-hydroxy-L-threonine  (cytoplasm)
   Genes: NSCA4_RS0110140

7. 4-Hydroxy-L-threonine synthase (4HTHRS), EC 4.2.3.1
   H2O + O-Phospho-4-hydroxy-L-threonine => 4-Hydroxy-L-threonine + phosphate  (cytoplasm)
   Genes: NSCA4_RS0111645

8. NAD-dependent threonine 4-phosphate dehydrogenase (PHTHRDH), EC 1.1.1.262
   NAD+ + O-Phospho-4-hydroxy-L-threonine <=> 2-Amino-3-oxo-4-phosphonooxybutyrate + H+ + NADH  (cytoplasm)
   Genes: NSCA4_RS0103835

9. Pyridoxamine 5-Phosphate Oxidase (PYAM5POr), EC 1.4.3.5
   H2O + O2 + Pyridoxamine 5-phosphate => Hydrogen peroxide + Ammonium + Pyridoxal 5-phosphate  (cytoplasm)
   Genes: NSCA4_RS0111255

Genes: NSCA4_RS0111645, NSCA4_RS0104860, NSCA4_RS0110140, NSCA4_RS0111255, NSCA4_RS0101565, NSCA4_RS0103835